eco_can_v1 (matthewmoore1/Limonene-Project): Lipopolysaccharide Biosynthesis / Recycling
Organism: Escherichia coli str. K-12 substr. MG1655
71 reactions and 56 genes.
The model file names no subsystems; reactions are grouped by the subsystem or pathway that their identifiers have in BiGG, VMH, KEGG or MetaCyc, so a group may be only a fragment of its pathway.

reaction | equation | compartment | EC | gene rule | PMID
ECAtpp: enterobacterial common antigen transferase (flippase, cytoplasm to periplasm) | Undecaprenyl-diphospho N-acetylglucosamine-N-acetylmannosaminuronate-N-acetamido-4,6-dideoxy-D-galactose [cytoplasm] => Undecaprenyl-diphospho N-acetylglucosamine-N-acetylmannosaminuronate-N-acetamido-4,6-dideoxy-D-galactose [periplasm] | several | - | wzxE | -
ECAP1pp: enterobacterial common antigen polymerase (periplasm) | 2 Undecaprenyl-diphospho N-acetylglucosamine-N-acetylmannosaminuronate-N-acetamido-4,6-dideoxy-D-galactose => (enterobacterial common antigen)x2 undecaprenyl-diphosphate + H+ + Undecaprenyl diphosphate | periplasm | - | wzyE and wzzE | -
ECAP2pp: enterobacterial common antigen polymerase (periplasm) | (enterobacterial common antigen)x2 undecaprenyl-diphosphate + Undecaprenyl-diphospho N-acetylglucosamine-N-acetylmannosaminuronate-N-acetamido-4,6-dideoxy-D-galactose => (enterobacterial common antigen)x3 undecaprenyl-diphosphate + H+ + Undecaprenyl diphosphate | periplasm | - | wzyE and wzzE | -
ECAP3pp: enterobacterial common antigen polymerase (periplasm) | (enterobacterial common antigen)x3 undecaprenyl-diphosphate + Undecaprenyl-diphospho N-acetylglucosamine-N-acetylmannosaminuronate-N-acetamido-4,6-dideoxy-D-galactose => (enterobacterial common antigen)x4 undecaprenyl-diphosphate + H+ + Undecaprenyl diphosphate | periplasm | - | wzyE and wzzE | -
ECA4OALpp: enterobacterial common antigen (x4) O-antigen ligase (periplasm) | core oligosaccharide lipid A + (enterobacterial common antigen)x4 undecaprenyl-diphosphate => (enterobacterial common antigen)x4 core oligosaccharide lipid A + H+ + Undecaprenyl diphosphate | periplasm | - | waaL | -
ECA4COLIPAabctex: enterobacterial common antigen (x4) core oligosaccharide lipid A transport via ABC system (periplasm to extracellular) | ATP [cytoplasm] + (enterobacterial common antigen)x4 core oligosaccharide lipid A [periplasm] + H2O [cytoplasm] => ADP [cytoplasm] + (enterobacterial common antigen)x4 core oligosaccharide lipid A [extracellular] + H+ [cytoplasm] + Phosphate [cytoplasm] | several | - | lptA and lptB and lptC and lptF and lptG | -
COLIPAKpp: Lipid A core kinase (periplasm) | core oligosaccharide lipid A + Undecaprenyl diphosphate => core oligosaccharide lipid A diphosphate + Undecaprenyl phosphate | periplasm | - | lpxT | -
COLIPAPabctex: core oligosaccharide lipid A diphosphate transport via ABC system (periplasm to extracellular) | ATP [cytoplasm] + core oligosaccharide lipid A diphosphate [periplasm] + H2O [cytoplasm] => ADP [cytoplasm] + core oligosaccharide lipid A diphosphate [extracellular] + H+ [cytoplasm] + Phosphate [cytoplasm] | several | - | lptA and lptB and lptC and lptF and lptG | -
UDCPPtppi: undecaprenyl phosphate transport (cytoplasm to periplasm) | Undecaprenyl phosphate [periplasm] => Undecaprenyl phosphate [cytoplasm] | several | - | - | -
UPLA4FNT: undecaprenyl phosphate-L-Ara4FN transferase | Undecaprenyl phosphate + uridine 5''-diphospho-{beta}-4-deoxy-4-formamido-L-arabinose => undecaprenyl phosphate-4-amino-4-formyl-L-arabinose + UDP | cytoplasm | - | arnC | -
UPLA4FNF: undecaprenyl phosphate-L-Ara4FN formylase | H2O + undecaprenyl phosphate-4-amino-4-formyl-L-arabinose => Formate + undecaprenyl phosphate-4-amino-4-deoxy-L-arabinose | cytoplasm | - | arnD | -
ULA4Ntppi: transport (cytoplasm to periplasm) | undecaprenyl phosphate-4-amino-4-deoxy-L-arabinose [cytoplasm] => undecaprenyl phosphate-4-amino-4-deoxy-L-arabinose [periplasm] | several | - | arnE and arnF | -
LA4NTpp: 4-amino-4-deoxy-L-arabinotransferase (LPS lipid A modification, periplasmic face of membrane)) | core oligosaccharide lipid A + undecaprenyl phosphate-4-amino-4-deoxy-L-arabinose => 4-Amino-4-deoxy-L-arabinose modified core oligosaccharide lipid A + Undecaprenyl phosphate | periplasm | - | arnT | -
ACOLIPAabctex: arabinose modified core oligosaccharide lipid A transport via ABC system (periplasm to extracellular) | 4-Amino-4-deoxy-L-arabinose modified core oligosaccharide lipid A [periplasm] + ATP [cytoplasm] + H2O [cytoplasm] => 4-Amino-4-deoxy-L-arabinose modified core oligosaccharide lipid A [extracellular] + ADP [cytoplasm] + H+ [cytoplasm] + Phosphate [cytoplasm] | several | - | lptA and lptB and lptC and lptF and lptG | -
K2L4Aabctex: KDO(2)-lipid IV A transport via ABC system (periplasm to extracellular) | ATP [cytoplasm] + H2O [cytoplasm] + KDO(2)-lipid IV(A) [periplasm] => ADP [cytoplasm] + H+ [cytoplasm] + KDO(2)-lipid IV(A) [extracellular] + Phosphate [cytoplasm] | several | - | lptA and lptB and lptC and lptF and lptG | -
KDOPS: 3-deoxy -D-manno-octulosonic -acid 8-phosphate synthase | D-Arabinose 5-phosphate + H2O + Phosphoenolpyruvate => 3-Deoxy-D-manno-octulosonate 8-phosphate + Phosphate | cytoplasm | 2.5.1.55 | kdsA | -
KDOPP: 3-deoxy-manno-octulosonate-8-phosphatase | H2O + 3-Deoxy-D-manno-octulosonate 8-phosphate => 3-Deoxy-D-manno-2-octulosonate + Phosphate | cytoplasm | 3.1.3.45 | kdsC | -
KDOCT2: 3-deoxy-manno-octulosonate cytidylyltransferase | CTP + 3-Deoxy-D-manno-2-octulosonate => CMP-3-deoxy-D-manno-octulosonate + Diphosphate | cytoplasm | 2.7.7.38 | kdsB | -
MOAT: 3-deoxy-D-manno-octulosonic acid transferase | CMP-3-deoxy-D-manno-octulosonate + 2,3,2'3'-Tetrakis(beta-hydroxymyristoyl)-D-glucosaminyl-1,6-beta-D-glucosamine 1,4'-bisphosphate => CMP + H+ + KDO-lipid IV(A) | cytoplasm | 2.4.99.12 | waaA | -
MOAT2: 3-deoxy-D-manno-octulosonic acid transferase | CMP-3-deoxy-D-manno-octulosonate + KDO-lipid IV(A) => CMP + H+ + KDO(2)-lipid IV(A) | cytoplasm | 2.4.99.13 | waaA | -
EDTXS1: Endotoxin Synthesis (lauroyl transferase) | Dodecanoyl-ACP (n-C12:0ACP) + KDO(2)-lipid IV(A) => acyl carrier protein + KDO(2)-lipid IV(A) with laurate | cytoplasm | 2.3.1.241 | lpxL | -
UAGAAT: UDP-N-acetylglucosamine acyltransferase | (R)-3-Hydroxytetradecanoyl-[acyl-carrier protein] + UDP-N-acetyl-D-glucosamine <=> acyl carrier protein + UDP-3-O-(3-hydroxytetradecanoyl)-N-acetylglucosamine | cytoplasm | 2.3.1.129 | acpP and lpxA | -
UHGADA: UDP-3-O-acetylglucosamine deacetylase | H2O + UDP-3-O-(3-hydroxytetradecanoyl)-N-acetylglucosamine => Acetate + UDP-3-O-(3-hydroxytetradecanoyl)-D-glucosamine | cytoplasm | 3.5.1.108 | lpxC | -
U23GAAT: UDP-3-O-(3-hydroxymyristoyl)glucosamine acyltransferase | (R)-3-Hydroxytetradecanoyl-[acyl-carrier protein] + UDP-3-O-(3-hydroxytetradecanoyl)-D-glucosamine => acyl carrier protein + H+ + UDP-2,3-bis(3-hydroxytetradecanoyl)glucosamine | cytoplasm | 2.3.1.191 | lpxD | -
LPADSS: Lipid A disaccaride synthase | 2,3-Bis(3-hydroxytetradecanoyl)-beta-D-glucosaminyl 1-phosphate + UDP-2,3-bis(3-hydroxytetradecanoyl)glucosamine => H+ + Lipid A Disaccharide + UDP | cytoplasm | 2.4.1.182 | lpxB | -
TDSK: Tetraacyldisaccharide 4'kinase | ATP + Lipid A Disaccharide => ADP + H+ + 2,3,2'3'-Tetrakis(beta-hydroxymyristoyl)-D-glucosaminyl-1,6-beta-D-glucosamine 1,4'-bisphosphate | cytoplasm | 2.7.1.130 | lpxK | -
USHD: UDP-sugar hydrolase | H2O + UDP-2,3-bis(3-hydroxytetradecanoyl)glucosamine => 2 H+ + 2,3-Bis(3-hydroxytetradecanoyl)-beta-D-glucosaminyl 1-phosphate + UMP | cytoplasm | 3.6.1.54 | lpxH | -
EDTXS2: Endotoxin Synthesis (myristoyl transferase) | KDO(2)-lipid IV(A) with laurate + Myristoyl-ACP (n-C14:0ACP) => acyl carrier protein + KDO(2)-lipid (A) | cytoplasm | 2.3.1.243 | lpxM | -
HEPT1: heptosyltransferase I (LPS core synthesis) | ADP-L-glycero-D-manno-heptose + KDO(2)-lipid (A) => ADP + H+ + heptosyl-kdo2-lipidA | cytoplasm | 2.4 | waaC | -
HEPT2: heptosyltransferase II (LPS core synthesis) | ADP-L-glycero-D-manno-heptose + heptosyl-kdo2-lipidA => ADP + H+ + heptosyl-heptosyl-kdo2-lipidA | cytoplasm | 2 | waaF | -
HEPK1: LPS heptose kinase I (LPS core synthesis) | ATP + heptosyl-heptosyl-kdo2-lipidA => ADP + H+ + phospho-heptosyl-heptosyl-kdo2-lipidA | cytoplasm | - | waaP | -
HEPT3: heptosyltransferase III (LPS core synthesis) | ADP-L-glycero-D-manno-heptose + phospho-heptosyl-heptosyl-kdo2-lipidA => ADP + H+ + heptosyl-phospho-heptosyl-heptosyl-kdo2-lipidA | cytoplasm | - | waaQ | -
HEPK2: LPS heptose kinase II (LPS core synthesis) | ATP + heptosyl-phospho-heptosyl-heptosyl-kdo2-lipidA => ADP + H+ + phospho-heptosyl-phospho-heptosyl-heptosyl-kdo2-lipidA | cytoplasm | - | waaY | -
MOAT3C: 3-deoxy-D-manno-octulosonic acid transferase III (LPS core biosynthesis) | CMP-3-deoxy-D-manno-octulosonate + phospho-heptosyl-phospho-heptosyl-heptosyl-kdo2-lipidA => CMP + H+ + kdo-phospho-heptosyl-phospho-heptosyl-heptosyl-kdo2-lipidA | cytoplasm | - | waaZ | -
RHAT1: rhamnosyltransferase I (LPS core biosynthesis) | dTDP-L-rhamnose + kdo-phospho-heptosyl-phospho-heptosyl-heptosyl-kdo2-lipidA => dTDP + H+ + inner core oligosaccharide lipid A (E coli) | cytoplasm | - | waaS | -
GLCTR1: glucosyltransferase I (LPS core synthesis) | inner core oligosaccharide lipid A (E coli) + UDPglucose => glucosyl-inner core oligosaccharide lipid A + H+ + UDP | cytoplasm | - | waaG | -
GALT1: galactosyltransferase I (LPS core synthesis) | glucosyl-inner core oligosaccharide lipid A + UDPglucose => galactosyl-glucosyl-inner core oligosaccharide lipid A + H+ + UDP | cytoplasm | - | waaB | -
GLCTR2: glucosyltransferase II (LPS core synthesis) | galactosyl-glucosyl-inner core oligosaccharide lipid A + UDPglucose => glucosyl-galactosyl-glucosyl-inner core oligosaccharide lipid A + H+ + UDP | cytoplasm | - | waaO | -
GLCTR3: glucosyltransferase III (LPS core synthesis) | glucosyl-galactosyl-glucosyl-inner core oligosaccharide lipid A + UDPglucose => glucosyl-glucosyl-galactosyl-glucosyl-inner core oligosaccharide lipid A + H+ + UDP | cytoplasm | - | waaJ | -
HEPT4: heptosyltransferase IV (LPS core synthesis) | ADP-L-glycero-D-manno-heptose + glucosyl-glucosyl-galactosyl-glucosyl-inner core oligosaccharide lipid A => ADP + core oligosaccharide lipid A + H+ | cytoplasm | 2.4.1.56 | waaU | -
COLIPAabcpp: core oligosaccharide lipid A transport via ABC system (periplasm) | ATP [cytoplasm] + core oligosaccharide lipid A [cytoplasm] + H2O [cytoplasm] => ADP [cytoplasm] + core oligosaccharide lipid A [periplasm] + H+ [cytoplasm] + Phosphate [cytoplasm] | several | - | msbA | -
COLIPAabctex: core oligosaccharide lipid A transport via ABC system (periplasm to extracellular) | ATP [cytoplasm] + core oligosaccharide lipid A [periplasm] + H2O [cytoplasm] => ADP [cytoplasm] + core oligosaccharide lipid A [extracellular] + H+ [cytoplasm] + Phosphate [cytoplasm] | several | - | lptA and lptB and lptC and lptF and lptG | -
LIPAHT2ex: core oligosaccharide lipid A:hexadecanoate transferase (n-C16:0) (extracellular membrane) | core oligosaccharide lipid A + H+ + Hexadecanoate (n-C16:0) => H2O + hepta-acylated core oligosaccharide lipid A (E. coli) | extracellular | - | pagP | -
O16A4Lpp: O16 anitgen (x4) ligase (periplasm) | core oligosaccharide lipid A + (O16 antigen)x4 undecaprenyl diphosphate => H+ + (O16 antigen)x4 core oligosaccharide lipid A + Undecaprenyl diphosphate | periplasm | - | waaL | -
O16A4COLIPAabctex: O16 antigen (x4) core oligosaccharide lipid A transport via ABC system (periplasm to extracellular) | ATP [cytoplasm] + H2O [cytoplasm] + (O16 antigen)x4 core oligosaccharide lipid A [periplasm] => ADP [cytoplasm] + H+ [cytoplasm] + (O16 antigen)x4 core oligosaccharide lipid A [extracellular] + Phosphate [cytoplasm] | several | - | lptA and lptB and lptC and lptF and lptG | -
LIPAabcpp: lipid A transport via ABC system (periplasm) | ATP [cytoplasm] + H2O [cytoplasm] + KDO(2)-lipid (A) [cytoplasm] => ADP [cytoplasm] + H+ [cytoplasm] + KDO(2)-lipid (A) [periplasm] + Phosphate [cytoplasm] | several | - | msbA | -
LIPAabctex: lipid A transport via ABC system (periplasm to extracellular) | ATP [cytoplasm] + H2O [cytoplasm] + KDO(2)-lipid (A) [periplasm] => ADP [cytoplasm] + H+ [cytoplasm] + KDO(2)-lipid (A) [extracellular] + Phosphate [cytoplasm] | several | - | lptA and lptB and lptC and lptF and lptG | -
LIPAHTex: Lipid A:hexadecanoate transferase (n-C16:0) (extracellular membrane) | H+ + Hexadecanoate (n-C16:0) + KDO(2)-lipid (A) => H2O + hepta-acylated KDO(2)-lipid (A) | extracellular | - | pagP | -
PETNT161pp: phosphoethanolamine transferase (c-C16:1) | KDO(2)-lipid (A) + phosphatidylethanolamine (dihexadec-9enoyl, n-C16:1) => 1,2-Diacyl-sn-glycerol (dihexadec-9-enoyl, n-C16:1) + phosphoethanolamine KDO(2)-lipid (A) | periplasm | - | eptB | -
ENLIPAabctex: phosphoethanolamine lipid A transport via ABC system (periplasm to extracellular) | ATP [cytoplasm] + phosphoethanolamine KDO(2)-lipid (A) [periplasm] + H2O [cytoplasm] => ADP [cytoplasm] + phosphoethanolamine KDO(2)-lipid (A) [extracellular] + H+ [cytoplasm] + Phosphate [cytoplasm] | several | - | lptA and lptB and lptC and lptF and lptG | -
PETNT181pp: phosphoethanolamine transferase (c-C16:1) | KDO(2)-lipid (A) + phosphatidylethanolamine (dioctadec-11-enoyl, n-C18:1) => 1,2-Diacyl-sn-glycerol (dioctadec-11-enoyl, n-C18:1) + phosphoethanolamine KDO(2)-lipid (A) | periplasm | - | eptB | -
EDTXS3: Endotoxin Synthesis (palmitoleoyl ACP) | cis-hexadec-9-enoyl-[acyl-carrier protein] (n-C16:1) + KDO(2)-lipid IV(A) => acyl carrier protein + KDO(2)-lipid IV(A) with palmitoleoyl | cytoplasm | - | lpxP | -
EDTXS4: Endotoxin Synthesis (myristoyl transferase) | KDO(2)-lipid IV(A) with palmitoleoyl + Myristoyl-ACP (n-C14:0ACP) => acyl carrier protein + cold adapted KDO(2)-lipid (A) | cytoplasm | - | lpxM | -
LIPACabcpp: lipid (cold) A transport via ABC system (periplasm) | ATP [cytoplasm] + H2O [cytoplasm] + cold adapted KDO(2)-lipid (A) [cytoplasm] => ADP [cytoplasm] + H+ [cytoplasm] + cold adapted KDO(2)-lipid (A) [periplasm] + Phosphate [cytoplasm] | several | - | msbA | -
CLIPAabctex: cold lipid A transport via ABC system (periplasm to extracellular) | ATP [cytoplasm] + H2O [cytoplasm] + cold adapted KDO(2)-lipid (A) [periplasm] => ADP [cytoplasm] + H+ [cytoplasm] + cold adapted KDO(2)-lipid (A) [extracellular] + Phosphate [cytoplasm] | several | - | lptA and lptB and lptC and lptF and lptG | -
O16AT: rhamanosyl-N-acetylglucosamyl-undecaprenyl diphosphate O-acetyltransferase (LPS O16 antigen biosynthesis) | Acetyl-CoA + rhamanosyl-N-acetylglucosamyl-undecaprenyl diphosphate => O-acetyl-rhamanosyl-N-acetylglucosamyl-undecaprenyl diphosphate + Coenzyme A | cytoplasm | - | wbbJ | -
O16GLCT1: glucosyltransferase I (LPS O16 antigen biosynthesis) | O-acetyl-rhamanosyl-N-acetylglucosamyl-undecaprenyl diphosphate + UDPglucose => glucosyl-O-acetyl-rhamanosyl-N-acetylglucosamyl-undecaprenyl diphosphate + H+ + UDP | cytoplasm | - | wbbK | -
O16GALFT: galactofuranosyltransferase (LPS O16 antigen biosynthesis) | glucosyl-O-acetyl-rhamanosyl-N-acetylglucosamyl-undecaprenyl diphosphate + UDP-D-galacto-1,4-furanose => galactofuranosyl-glucosyl-O-acetyl-rhamanosyl-N-acetylglucosamyl-undecaprenyl diphosphate + H+ + UDP | cytoplasm | - | wbbI | -
O16GLCT2: glucosyltransferase II (LPS O16 antigen biosynthesis) | galactofuranosyl-glucosyl-O-acetyl-rhamanosyl-N-acetylglucosamyl-undecaprenyl diphosphate + UDPglucose => H+ + O16 antigen undecaprenyl diphosphate + UDP | cytoplasm | - | - | -
O16AUNDtpp: O16 antigen (flippase, cytoplasm to periplasm) | O16 antigen undecaprenyl diphosphate [cytoplasm] => O16 antigen undecaprenyl diphosphate [periplasm] | several | - | rfbX | -
O16AP1pp: O16 antigen polymerase (periplasm) | 2 O16 antigen undecaprenyl diphosphate => H+ + (O16 antigen)x2 undecaprenyl diphosphate + Undecaprenyl diphosphate | periplasm | - | wbbH and wzzB | -
O16AP2pp: O16 antigen polymerase (periplasm) | (O16 antigen)x2 undecaprenyl diphosphate + O16 antigen undecaprenyl diphosphate => H+ + (O16 antigen)x3 undecaprenyl diphosphate + Undecaprenyl diphosphate | periplasm | - | wbbH and wzzB | -
O16AP3pp: O16 antigen polymerase (periplasm) | (O16 antigen)x3 undecaprenyl diphosphate + O16 antigen undecaprenyl diphosphate => H+ + (O16 antigen)x4 undecaprenyl diphosphate + Undecaprenyl diphosphate | periplasm | - | wbbH and wzzB | -
S7PI: sedoheptulose 7-phosphate isomerase | Sedoheptulose 7-phosphate => D-Glycero-D-manno-heptose 7-phosphate | cytoplasm | 5.3.1.28 | gmhA | -
GMHEPK: D-glycero-D-manno-heptose 7-phosphate kinase | ATP + D-Glycero-D-manno-heptose 7-phosphate => ADP + D-Glycero-D-manno-heptose 1,7-bisphosphate + H+ | cytoplasm | - | hldE | -
GMHEPPA: D-glycero-D-manno-heptose 1,7-bisphosphate phosphatase | D-Glycero-D-manno-heptose 1,7-bisphosphate + H2O => D-Glycero-D-manno-heptose 1-phosphate + Phosphate | cytoplasm | - | gmhB | -
GMHEPAT: D-glycero-D-manno-hepose 1-phosphate adenyltransferase | ATP + D-Glycero-D-manno-heptose 1-phosphate + H+ => ADP-D-glycero-D-manno-heptose + Diphosphate | cytoplasm | 2.7.7.70 | hldE | -
AGMHE: ADP-D-glycero-D-manno-heptose epimerase | ADP-D-glycero-D-manno-heptose => ADP-L-glycero-D-manno-heptose | cytoplasm | 5.1.3.20 | rfaD | -
UDPGDC: UDP-glucuronate C-4'' decarboxylase | Nicotinamide adenine dinucleotide + UDP-D-glucuronate => CO2 + Nicotinamide adenine dinucleotide - reduced + UDP-4-keto-pyranose | cytoplasm | 1.1.1.305 | arnA | -
UDPKAAT: UDP-4''-ketopentose:UDP-4-amino-4-deoxy-L-arabinose aminotransferase | L-Glutamate + UDP-4-keto-pyranose <=> 2-Oxoglutarate + uridine 5''-diphospho-{beta}-4-deoxy-4-amino-L-arabinose | cytoplasm | 2.6.1.87 | arnB | -
ULA4NFT: UDP-L-Ara4N formyltransferase | 10-Formyltetrahydrofolate + uridine 5''-diphospho-{beta}-4-deoxy-4-amino-L-arabinose => H+ + 5,6,7,8-Tetrahydrofolate + uridine 5''-diphospho-{beta}-4-deoxy-4-formamido-L-arabinose | cytoplasm | 2.1.2.13 | arnA | -